Nucleotide salvage pathway in Bacteroides vulgatus ERR2221256
Subsystem of AGORA2 Bacteroides vulgatus ERR2221256, a genome-scale metabolic model of Bacteroides vulgatus ERR2221256, version 2.01. It holds 4 reactions and 3 genes.

- Adenine + 5-Phospho-alpha-D-ribose 1-diphosphate → AMP + Diphosphate in the cytosol. Adenine Phosphoribosyltransferase (EC 2.4.2.7, 2.4.2.8), encoded by ERR2221256.contigs.RAST.CDS.3042.
- Guanine + 5-Phospho-alpha-D-ribose 1-diphosphate → GMP + Diphosphate in the cytosol. Guanine Phosphoribosyltransferase (EC 2.4.2.22, 2.4.2.7, 2.4.2.8), encoded by ERR2221256.contigs.RAST.CDS.3154.
- Hypoxanthine + 5-Phospho-alpha-D-ribose 1-diphosphate → IMP + Diphosphate in the cytosol. Hypoxanthine Phosphoribosyltransferase (Hypoxanthine) (EC 2.4.2.8), encoded by ERR2221256.contigs.RAST.CDS.3154.
- 5-Phospho-alpha-D-ribose 1-diphosphate + uracil → Diphosphate + UMP in the cytosol. uracil phosphoribosyltransferase (EC 2.4.2.9), encoded by ERR2221256.contigs.RAST.CDS.3996 and unknown gene.

Genes: ERR2221256.contigs.RAST.CDS.3042, ERR2221256.contigs.RAST.CDS.3154, ERR2221256.contigs.RAST.CDS.3996